Purine catabolism in Enterococcus faecalis B15725
Subsystem of AGORA2 Enterococcus faecalis B15725, a genome-scale metabolic model of Enterococcus faecalis B15725, version 2.01. It holds 12 reactions and 12 genes.

- 5-amino-1-(5-phospho-D-ribosyl)imidazole-4-carboxylate + H+ → 5-amino-1-(5-phospho-D-ribosyl)imidazole + CO2 in the cytosol. 5aizc decarboxylase (EC 4.1.1.21), encoded by ((Q93_RS06515 or Q93_RS15110) and Q93_RS15115) or (Q93_RS06515 or Q93_RS15110) or Q93_RS15115.
- Adenosine + H2O + H+ → Inosine + Ammonium in the cytosol. Adenosine Deaminase (EC 3.5.4.4), encoded by Q93_RS09660.
- Inosine + phosphate ⇌ Hypoxanthine + alpha-D-Ribose 1-phosphate in the cytosol. Purine-Nucleoside Phosphorylase (Inosine) (EC 2.4.2.1, 2.4.2.15), encoded by Q93_RS09600 or Q93_RS09595.
- Deoxyinosine + phosphate ⇌ 2-Deoxy-D-ribose 1-phosphate + Hypoxanthine in the cytosol. Purine-Nucleoside Phosphorylase (Deoxyinosine) (EC 2.4.2.1, 2.4.2.4), encoded by Q93_RS09595 or Q93_RS09600.
- 2-deoxyadenosine + phosphate ⇌ 2-Deoxy-D-ribose 1-phosphate + Adenine in the cytosol. Purine-Nucleoside Phosphorylase (Deoxyadenosine) (EC 2.4.2.1), encoded by Q93_RS09600 or Q93_RS09595.
- Deoxyguanosine + phosphate ⇌ 2-Deoxy-D-ribose 1-phosphate + Guanine in the cytosol. Purine-Nucleoside Phosphorylase (Deoxyguanosine) (EC 2.4.2.1, 2.4.2.4), encoded by Q93_RS09600 or Q93_RS09595.
- Guanosine + phosphate ⇌ Guanine + alpha-D-Ribose 1-phosphate in the cytosol. Purine-Nucleoside Phosphorylase (Guanosine) (EC 2.4.2.1, 2.4.2.15), encoded by Q93_RS09595 or Q93_RS09600.
- Adenosine + H2O → Adenine + D-ribose in the cytosol. adenosine hydrolase (EC 3.2.2.8), encoded by Q93_RS04620.
- Allantoin + H2O → allantoate + H+ in the cytosol. allantoinase (EC 3.5.2.5), encoded by Q93_RS08875.
- H2O + IMP → Inosine + phosphate in the cytosol. 5-Nucleotidase (IMP) (EC 3.1.3.5, 3.1.3.99), encoded by Q93_RS10045.
- 5-Phospho-alpha-D-ribose 1-diphosphate + Xanthine → Diphosphate + Xanthosine 5-phosphate in the cytosol. xanthine phosphoribosyltransferase (EC 2.4.2.22, 2.4.2.8), encoded by Q93_RS09240 or Q93_RS06530.
- H2O + NAD+ + Xanthine → H+ + NADH + Urate in the cytosol. Xanthine:NAD+ Oxidoreductase (EC 1.17.1.4), encoded by Q93_RS07330 and unknown gene and Q93_RS07330.